Phenylalanine metabolism in Homo sapiens
Subsystem of model_modified (SysBioChalmers/EnzymeConstrained_humanModels), a genome-scale metabolic model of Homo sapiens. It holds 6 reactions and 3 genes.

reaction | equation | compartment | EC | gene rule | PMID
PHETA1m: Phenylalanine Transaminase, Mitochondrial | AKG + phenylalanine <=> glutamate + phenylpyruvate | mitochondria | 2.6.1.58 | GOT2 or TAT | -
PHLAC: Formation of Phenyl-Lactate | NAD+ + Phenyllactate <=> H+ + NADH + phenylpyruvate | cytosol | 1.1.1.28 | - | -
3HPPPNOHc: Hydroxylation of 3- (3-Hydroxyphenyl)Propionate | H+ + NADPH + O2 + 3-(3-Hydroxy-Phenyl)Propionate => H2O + NADP+ + 3-(3-Hydroxy-Phenyl)Propionate Hydroxy Derivative | cytosol | 3.1.1.4 | - | 11375750
3HPPPNOHGLUCc: Glucuronidation of 3- (3-Hydroxyphenyl)Propionate Hydroxy Derivative | UDP-glucuronate + 3-(3-Hydroxy-Phenyl)Propionate Hydroxy Derivative => H+ + UDP + 3-(3-Hydroxy-Phenyl)Propionate Hydroxy Derivative Glucuronide | cytosol | - | - | 11375750
PACCOALm: Phenylacetate Coenzyme A Ligase, Mitochondrial | ATP + CoA + phenylacetate => AMP + PPi + phenylacetyl-CoA | mitochondria | - | - | -
GLYNATm: Glycine-N-Acetyltransferase | glycine + phenylacetyl-CoA <=> CoA + H+ + Phenylacetylglycine | mitochondria | - | GLYAT | 18854818, 21591676